GCA_014931415.1 (dienerlab/2026_strain_course): lipid IVA biosynthesis (generic)
Organism: an organism or community that the file does not name
6 reactions and 6 genes.

1. (R)-3-Hydroxytetradecanoly-[acyl-carrier-protein]:UDP-N-acetyl-glucosamine 3-O-(3-hydroxytetradecanoyl)transferase (rxn06729_c0), EC 2.3.1.129
   UDP-N-acetylglucosamine + HMA -> UDP-3-O-(beta-hydroxymyristoyl)-N-acetylglucosamine + ACP  (cytosol)
   Genes: CP063121_1_910
   KEGG R04567; MetaNetX MNXR105028

2. UDP-3-O-[(3R)-3-hydroxymyristoyl]-N-acetylglucosamine amidohydrolase (rxn03146_c0), EC 3.5.1.108
   H2O + UDP-3-O-(beta-hydroxymyristoyl)-N-acetylglucosamine <-> Acetate + UDP-3-O-(beta-hydroxymyristoyl)-D-glucosamine  (cytosol)
   Genes: CP063121_1_1120
   KEGG R04587; MetaNetX MNXR105110

3. (3R)-3-hydroxymyristoyl-[acyl-carrier protein]:UDP-3-O-[(3R)-3-hydroxymyristoyl]-alpha-D-glucosamine N-acetyltransferase (rxn06723_c0), EC 2.3.1.191
   UDP-3-O-(beta-hydroxymyristoyl)-D-glucosamine + HMA -> H+ + UDP-2,3-bis(3-hydroxytetradecanoyl)glucosamine + ACP  (cytosol)
   Genes: CP063121_1_908
   KEGG R04550; MetaNetX MNXR105007

4. UDP-2,3-bis[(3R)-3-hydroxymyristoyl]-alpha-D-glucosamine 2,3-bis[(3R)-3-hydroxymyristoyl]-beta-D-glucosaminyl 1-phosphate phosphohydrolase (rxn03130_c0), EC 3.6.1.54
   H2O + UDP-2,3-bis(3-hydroxytetradecanoyl)glucosamine -> 2 H+ + UMP + Lipid X  (cytosol)
   Genes: CP063121_1_762
   KEGG R04549; MetaNetX MNXR105170

5. UDP-2,3-bis(3-hydroxytetradecanoyl)glucosamine:2,3-bis-(3-hydroxytetradecanoyl)-alpha-D-glucosaminyl-1-phosphate 2,3-bis(3-hydroxytetradecanoyl)-glucosaminyltransferase (rxn03159_c0), EC 2.4.1.182
   UDP-2,3-bis(3-hydroxytetradecanoyl)glucosamine + Lipid X <-> UDP + Lipid A disaccharide  (cytosol)
   Genes: CP063121_1_911
   KEGG R04606; MetaNetX MNXR101119

6. ATP:2,3,2',3'-tetrakis(3-hydroxytetradecanoyl)-D-glucosaminyl-beta-D-1,6-glucosaminyl-alpha-phosphate 4-O'-phosphotransferase (rxn03181_c0), EC 2.7.1.130
   ATP + Lipid A disaccharide -> H+ + ADP + Lipid IV(A)  (cytosol)
   Genes: CP063121_1_1190
   KEGG R04657; MetaNetX MNXR104762

Genes: CP063121_1_762, CP063121_1_1120, CP063121_1_911, CP063121_1_1190, CP063121_1_908, CP063121_1_910